Cholesterol metabolism in Blautia hydrogenotrophica DSM 10507
Subsystem of AGORA 1.03 Blautia hydrogenotrophica DSM 10507, a genome-scale metabolic model of Blautia hydrogenotrophica DSM 10507. It holds 3 reactions and 2 genes.

reaction | equation | compartment | EC | gene rule | PMID
DMATT: Dimethylallyltranstransferase | Dimethylallyl diphosphate + Isopentenyl diphosphate => Geranyl diphosphate + Diphosphate | cytosol | 2.5.1.1 | 476272.5.peg.1562 | -
GRTT: Geranyltranstransferase | Geranyl diphosphate + Isopentenyl diphosphate => Farnesyl diphosphate + Diphosphate | cytosol | 2.5.1.10 | 476272.5.peg.1562 | -
FRTT: Farnesyltranstransferase | Farnesyl diphosphate + Isopentenyl diphosphate => 2-trans,6-trans,10-trans-geranylgeranyl diphosphate(3-) + Diphosphate | cytosol | 2.5.1.29 | 476272.5.peg.276 | -

Genes: 476272.5.peg.1562, 476272.5.peg.276